One subsystem of ecModel_batch (SysBioChalmers/EnzymeConstrained_humanModels), a genome-scale metabolic model of Homo sapiens: 190 reactions and 24 genes.

1. (No1)
   prostaglandin H2 [endoplasmic reticulum] + 1.025e-05 prot_P24557 [extracellular] => thromboxane A2 [endoplasmic reticulum]
   Genes: TBXAS1

2. (arm)
   prostaglandin H2 => pmet_HMR_1312  (cytosol)
   Genes: PTGES3 or PTGES2

3. (No1)
   5.5556e-06 prot_Q15185 [extracellular] + pmet_HMR_1312 [cytosol] => prostaglandin E2 [cytosol]
   Genes: PTGES3

4. (reversible) (arm)
   prostaglandin E2 => pmet_HMR_1321_REV  (cytosol)
   Genes: RPP14 or SCARF2

5. (reversible) (No1)
   0.00021368 prot_O95059 [extracellular] + pmet_HMR_1321_REV [cytosol] => H2O [cytosol] + prostaglandin A2 [cytosol]
   Genes: RPP14

6. (arm)
   H2O + prostaglandin A2 => pmet_HMR_1321  (cytosol)
   Genes: RPP14 or SCARF2

7. (No1)
   pmet_HMR_1321 [cytosol] + 0.00021368 prot_O95059 [extracellular] => prostaglandin E2 [cytosol]
   Genes: RPP14

8. (No2)
   pmet_HMR_1321 [cytosol] + 0.00021368 prot_Q96GP6 [extracellular] => prostaglandin E2 [cytosol]
   Genes: SCARF2

9. (arm)
   GSH + prostaglandin A2 => pmet_HMR_1370  (cytosol)
   Genes: MGST1 or GSTO2 or MGST2 or GSTZ1 or GSTM1 or GSTM3 or MGST3 or GSTO1 or GSTM4 or GSTA4 or GSTT1 or GSTK1 or GSTM2 or GSTA1 or GSTA2

10. (No1)
   2.0276e-07 prot_P10620 [extracellular] + pmet_HMR_1370 [cytosol] => S-(PGA2)-glutathione [cytosol]
   Genes: MGST1

11. (reversible) (arm)
   S-(PGA2)-glutathione => pmet_HMR_1370_REV  (cytosol)
   Genes: MGST1 or GSTO2 or MGST2 or GSTZ1 or GSTM1 or GSTM3 or MGST3 or GSTO1 or GSTM4 or GSTA4 or GSTT1 or GSTK1 or GSTM2 or GSTA1 or GSTA2

12. (reversible) (No1)
   2.8935e-08 prot_P10620 [extracellular] + pmet_HMR_1370_REV [cytosol] => GSH [cytosol] + prostaglandin A2 [cytosol]
   Genes: MGST1

13. (arm)
   GSH + prostaglandin J2 => pmet_HMR_1367  (cytosol)
   Genes: MGST1 or GSTO2 or MGST2 or GSTZ1 or GSTM1 or GSTM3 or MGST3 or GSTO1 or GSTM4 or GSTA4 or GSTT1 or AKR1C3 or GSTK1 or GSTM2 or GSTA1 or GSTA2

14. (No1)
   2.0276e-07 prot_P10620 [extracellular] + pmet_HMR_1367 [cytosol] => S-(PGJ2)-glutathione [cytosol]
   Genes: MGST1

15. (reversible) (arm)
   S-(PGJ2)-glutathione => pmet_HMR_1367_REV  (cytosol)
   Genes: MGST1 or GSTO2 or MGST2 or GSTZ1 or GSTM1 or GSTM3 or MGST3 or GSTO1 or GSTM4 or GSTA4 or GSTT1 or AKR1C3 or GSTK1 or GSTM2 or GSTA1 or GSTA2

16. (reversible) (No1)
   2.8935e-08 prot_P10620 [extracellular] + pmet_HMR_1367_REV [cytosol] => GSH [cytosol] + prostaglandin J2 [cytosol]
   Genes: MGST1

17. (arm)
   delta-12-prostaglandin J2 + GSH => pmet_HMR_1379  (cytosol)
   Genes: MGST1 or GSTO2 or MGST2 or GSTZ1 or GSTM1 or GSTM3 or MGST3 or GSTO1 or GSTM4 or GSTA4 or GSTT1 or GSTK1 or GSTM2 or GSTA1 or GSTA2

18. (No1)
   2.0276e-07 prot_P10620 [extracellular] + pmet_HMR_1379 [cytosol] => S-(9-deoxy-delta9,12-PGD2)-glutathione [cytosol]
   Genes: MGST1

19. (No1)
   H+ [cytosol] + NADPH [cytosol] + S-(9-deoxy-delta9,12-PGD2)-glutathione [cytosol] + 0.0036075 prot_P42330 [extracellular] => NADP+ [cytosol] + S-(11-OH-9-deoxy-delta9,12-PGD2)-glutathione [cytosol]
   Genes: AKR1C3

20. (reversible) (No1)
   NADP+ [cytosol] + S-(11-OH-9-deoxy-delta9,12-PGD2)-glutathione [cytosol] + 1.1067e-06 prot_P42330 [extracellular] => H+ [cytosol] + NADPH [cytosol] + S-(9-deoxy-delta9,12-PGD2)-glutathione [cytosol]
   Genes: AKR1C3

21. (reversible) (arm)
   S-(9-deoxy-delta9,12-PGD2)-glutathione => pmet_HMR_1379_REV  (cytosol)
   Genes: MGST1 or GSTO2 or MGST2 or GSTZ1 or GSTM1 or GSTM3 or MGST3 or GSTO1 or GSTM4 or GSTA4 or GSTT1 or GSTK1 or GSTM2 or GSTA1 or GSTA2

22. (reversible) (No1)
   2.8935e-08 prot_P10620 [extracellular] + pmet_HMR_1379_REV [cytosol] => delta-12-prostaglandin J2 [cytosol] + GSH [cytosol]
   Genes: MGST1

23. (arm)
   9-deoxy-delta12-PGD2 + GSH => pmet_HMR_1384  (cytosol)
   Genes: MGST1 or GSTO2 or MGST2 or GSTZ1 or GSTM1 or GSTM3 or MGST3 or GSTO1 or GSTM4 or GSTA4 or GSTT1 or GSTK1 or GSTM2 or GSTA1 or GSTA2

24. (No1)
   2.0276e-07 prot_P10620 [extracellular] + pmet_HMR_1384 [cytosol] => S-(9-deoxy-delta12-PGD2)-glutathione [cytosol]
   Genes: MGST1

25. (No1)
   H+ [cytosol] + NADPH [cytosol] + S-(9-deoxy-delta12-PGD2)-glutathione [cytosol] + 0.0036075 prot_P42330 [extracellular] => NADP+ [cytosol] + S-(11-hydroxy-9-deoxy-delta12-PGD2)-glutathione [cytosol]
   Genes: AKR1C3

26. (reversible) (No1)
   NADP+ [cytosol] + S-(11-hydroxy-9-deoxy-delta12-PGD2)-glutathione [cytosol] + 1.1067e-06 prot_P42330 [extracellular] => H+ [cytosol] + NADPH [cytosol] + S-(9-deoxy-delta12-PGD2)-glutathione [cytosol]
   Genes: AKR1C3

27. (reversible) (arm)
   S-(9-deoxy-delta12-PGD2)-glutathione => pmet_HMR_1384_REV  (cytosol)
   Genes: MGST1 or GSTO2 or MGST2 or GSTZ1 or GSTM1 or GSTM3 or MGST3 or GSTO1 or GSTM4 or GSTA4 or GSTT1 or GSTK1 or GSTM2 or GSTA1 or GSTA2

28. (reversible) (No1)
   2.8935e-08 prot_P10620 [extracellular] + pmet_HMR_1384_REV [cytosol] => 9-deoxy-delta12-PGD2 [cytosol] + GSH [cytosol]
   Genes: MGST1

29. (arm)
   GSH + prostaglandin A1 => pmet_HMR_1398  (cytosol)
   Genes: MGST1 or GSTO2 or MGST2 or GSTZ1 or GSTM1 or GSTM3 or MGST3 or GSTO1 or GSTM4 or GSTA4 or GSTT1 or GSTK1 or GSTM2 or GSTA1 or GSTA2

30. (No1)
   2.0276e-07 prot_P10620 [extracellular] + pmet_HMR_1398 [cytosol] => S-(PGA1)-glutathione [cytosol]
   Genes: MGST1

31. (reversible) (arm)
   S-(PGA1)-glutathione => pmet_HMR_1398_REV  (cytosol)
   Genes: MGST1 or GSTO2 or MGST2 or GSTZ1 or GSTM1 or GSTM3 or MGST3 or GSTO1 or GSTM4 or GSTA4 or GSTT1 or GSTK1 or GSTM2 or GSTA1 or GSTA2

32. (reversible) (No1)
   2.8935e-08 prot_P10620 [extracellular] + pmet_HMR_1398_REV [cytosol] => GSH [cytosol] + prostaglandin A1 [cytosol]
   Genes: MGST1

33. (arm)
   H2O + prostaglandin A1 => pmet_HMR_1395  (cytosol)
   Genes: RPP14 or SCARF2

34. (No1)
   0.00021368 prot_O95059 [extracellular] + pmet_HMR_1395 [cytosol] => prostaglandin E1 [cytosol]
   Genes: RPP14

35. (arm)
   prostaglandin E1 => pmet_HMR_1394  (cytosol)
   Genes: PTGES3 or PTGES2

36. (No1)
   3.7037e-06 prot_Q15185 [extracellular] + pmet_HMR_1394 [cytosol] => prostaglandin H1 [cytosol]
   Genes: PTGES3

37. (reversible) (arm)
   prostaglandin H1 => pmet_HMR_1394_REV  (cytosol)
   Genes: PTGES3 or PTGES2

38. (reversible) (No1)
   3.7037e-06 prot_Q15185 [extracellular] + pmet_HMR_1394_REV [cytosol] => prostaglandin E1 [cytosol]
   Genes: PTGES3

39. (reversible) (arm)
   prostaglandin E1 => pmet_HMR_1395_REV  (cytosol)
   Genes: RPP14 or SCARF2

40. (reversible) (No1)
   0.00021368 prot_O95059 [extracellular] + pmet_HMR_1395_REV [cytosol] => H2O [cytosol] + prostaglandin A1 [cytosol]
   Genes: RPP14

41. (reversible) (No2)
   0.00021368 prot_Q96GP6 [extracellular] + pmet_HMR_1395_REV [cytosol] => H2O [cytosol] + prostaglandin A1 [cytosol]
   Genes: SCARF2

42. (reversible) (No2)
   3.7037e-06 prot_Q9H7Z7 [extracellular] + pmet_HMR_1394_REV [cytosol] => prostaglandin E1 [cytosol]
   Genes: PTGES2

43. (No2)
   3.7037e-06 prot_Q9H7Z7 [extracellular] + pmet_HMR_1394 [cytosol] => prostaglandin H1 [cytosol]
   Genes: PTGES2

44. (No2)
   0.00021368 prot_Q96GP6 [extracellular] + pmet_HMR_1395 [cytosol] => prostaglandin E1 [cytosol]
   Genes: SCARF2

45. (reversible) (No2)
   2.8935e-08 prot_Q9H4Y5 [extracellular] + pmet_HMR_1398_REV [cytosol] => GSH [cytosol] + prostaglandin A1 [cytosol]
   Genes: GSTO2

46. (reversible) (No3)
   2.8935e-08 prot_Q99735 [extracellular] + pmet_HMR_1398_REV [cytosol] => GSH [cytosol] + prostaglandin A1 [cytosol]
   Genes: MGST2

47. (reversible) (No4)
   2.8935e-08 prot_O43708 [extracellular] + pmet_HMR_1398_REV [cytosol] => GSH [cytosol] + prostaglandin A1 [cytosol]
   Genes: GSTZ1

48. (reversible) (No5)
   2.8935e-08 prot_P09488 [extracellular] + pmet_HMR_1398_REV [cytosol] => GSH [cytosol] + prostaglandin A1 [cytosol]
   Genes: GSTM1

49. (reversible) (No6)
   2.8935e-08 prot_P21266 [extracellular] + pmet_HMR_1398_REV [cytosol] => GSH [cytosol] + prostaglandin A1 [cytosol]
   Genes: GSTM3

50. (reversible) (No7)
   2.8935e-08 prot_O14880 [extracellular] + pmet_HMR_1398_REV [cytosol] => GSH [cytosol] + prostaglandin A1 [cytosol]
   Genes: MGST3

51. (reversible) (No8)
   2.8935e-08 prot_P78417 [extracellular] + pmet_HMR_1398_REV [cytosol] => GSH [cytosol] + prostaglandin A1 [cytosol]
   Genes: GSTO1

52. (reversible) (No9)
   2.8935e-08 prot_Q03013 [extracellular] + pmet_HMR_1398_REV [cytosol] => GSH [cytosol] + prostaglandin A1 [cytosol]
   Genes: GSTM4

53. (reversible) (No10)
   2.8935e-08 prot_O15217 [extracellular] + pmet_HMR_1398_REV [cytosol] => GSH [cytosol] + prostaglandin A1 [cytosol]
   Genes: GSTA4

54. (reversible) (No11)
   2.8935e-08 prot_Q9Y2Q3 [extracellular] + pmet_HMR_1398_REV [cytosol] => GSH [cytosol] + prostaglandin A1 [cytosol]
   Genes: GSTK1

55. (reversible) (No12)
   2.8935e-08 prot_P28161 [extracellular] + pmet_HMR_1398_REV [cytosol] => GSH [cytosol] + prostaglandin A1 [cytosol]
   Genes: GSTM2

56. (reversible) (No13)
   2.8935e-08 prot_P08263 [extracellular] + pmet_HMR_1398_REV [cytosol] => GSH [cytosol] + prostaglandin A1 [cytosol]
   Genes: GSTA1

57. (reversible) (No14)
   2.8935e-08 prot_P09210 [extracellular] + pmet_HMR_1398_REV [cytosol] => GSH [cytosol] + prostaglandin A1 [cytosol]
   Genes: GSTA2

58. (No2)
   2.0276e-07 prot_Q9H4Y5 [extracellular] + pmet_HMR_1398 [cytosol] => S-(PGA1)-glutathione [cytosol]
   Genes: GSTO2

59. (No3)
   2.0276e-07 prot_Q99735 [extracellular] + pmet_HMR_1398 [cytosol] => S-(PGA1)-glutathione [cytosol]
   Genes: MGST2

60. (No4)
   2.0276e-07 prot_O43708 [extracellular] + pmet_HMR_1398 [cytosol] => S-(PGA1)-glutathione [cytosol]
   Genes: GSTZ1

61. (No5)
   2.0276e-07 prot_P09488 [extracellular] + pmet_HMR_1398 [cytosol] => S-(PGA1)-glutathione [cytosol]
   Genes: GSTM1

62. (No6)
   2.0276e-07 prot_P21266 [extracellular] + pmet_HMR_1398 [cytosol] => S-(PGA1)-glutathione [cytosol]
   Genes: GSTM3

63. (No7)
   2.0276e-07 prot_O14880 [extracellular] + pmet_HMR_1398 [cytosol] => S-(PGA1)-glutathione [cytosol]
   Genes: MGST3

64. (No8)
   2.0276e-07 prot_P78417 [extracellular] + pmet_HMR_1398 [cytosol] => S-(PGA1)-glutathione [cytosol]
   Genes: GSTO1

65. (No9)
   2.0276e-07 prot_Q03013 [extracellular] + pmet_HMR_1398 [cytosol] => S-(PGA1)-glutathione [cytosol]
   Genes: GSTM4

66. (No10)
   2.0276e-07 prot_O15217 [extracellular] + pmet_HMR_1398 [cytosol] => S-(PGA1)-glutathione [cytosol]
   Genes: GSTA4

67. (No11)
   2.0276e-07 prot_Q9Y2Q3 [extracellular] + pmet_HMR_1398 [cytosol] => S-(PGA1)-glutathione [cytosol]
   Genes: GSTK1

68. (No12)
   2.0276e-07 prot_P28161 [extracellular] + pmet_HMR_1398 [cytosol] => S-(PGA1)-glutathione [cytosol]
   Genes: GSTM2

69. (No13)
   2.0276e-07 prot_P08263 [extracellular] + pmet_HMR_1398 [cytosol] => S-(PGA1)-glutathione [cytosol]
   Genes: GSTA1

70. (No14)
   2.0276e-07 prot_P09210 [extracellular] + pmet_HMR_1398 [cytosol] => S-(PGA1)-glutathione [cytosol]
   Genes: GSTA2

71. (reversible) (No2)
   2.8935e-08 prot_Q9H4Y5 [extracellular] + pmet_HMR_1384_REV [cytosol] => 9-deoxy-delta12-PGD2 [cytosol] + GSH [cytosol]
   Genes: GSTO2

72. (reversible) (No3)
   2.8935e-08 prot_Q99735 [extracellular] + pmet_HMR_1384_REV [cytosol] => 9-deoxy-delta12-PGD2 [cytosol] + GSH [cytosol]
   Genes: MGST2

73. (reversible) (No4)
   2.8935e-08 prot_O43708 [extracellular] + pmet_HMR_1384_REV [cytosol] => 9-deoxy-delta12-PGD2 [cytosol] + GSH [cytosol]
   Genes: GSTZ1

74. (reversible) (No5)
   2.8935e-08 prot_P09488 [extracellular] + pmet_HMR_1384_REV [cytosol] => 9-deoxy-delta12-PGD2 [cytosol] + GSH [cytosol]
   Genes: GSTM1

75. (reversible) (No6)
   2.8935e-08 prot_P21266 [extracellular] + pmet_HMR_1384_REV [cytosol] => 9-deoxy-delta12-PGD2 [cytosol] + GSH [cytosol]
   Genes: GSTM3

76. (reversible) (No7)
   2.8935e-08 prot_O14880 [extracellular] + pmet_HMR_1384_REV [cytosol] => 9-deoxy-delta12-PGD2 [cytosol] + GSH [cytosol]
   Genes: MGST3

77. (reversible) (No8)
   2.8935e-08 prot_P78417 [extracellular] + pmet_HMR_1384_REV [cytosol] => 9-deoxy-delta12-PGD2 [cytosol] + GSH [cytosol]
   Genes: GSTO1

78. (reversible) (No9)
   2.8935e-08 prot_Q03013 [extracellular] + pmet_HMR_1384_REV [cytosol] => 9-deoxy-delta12-PGD2 [cytosol] + GSH [cytosol]
   Genes: GSTM4

79. (reversible) (No10)
   2.8935e-08 prot_O15217 [extracellular] + pmet_HMR_1384_REV [cytosol] => 9-deoxy-delta12-PGD2 [cytosol] + GSH [cytosol]
   Genes: GSTA4

80. (reversible) (No11)
   2.8935e-08 prot_Q9Y2Q3 [extracellular] + pmet_HMR_1384_REV [cytosol] => 9-deoxy-delta12-PGD2 [cytosol] + GSH [cytosol]
   Genes: GSTK1

81. (reversible) (No12)
   2.8935e-08 prot_P28161 [extracellular] + pmet_HMR_1384_REV [cytosol] => 9-deoxy-delta12-PGD2 [cytosol] + GSH [cytosol]
   Genes: GSTM2

82. (reversible) (No13)
   2.8935e-08 prot_P08263 [extracellular] + pmet_HMR_1384_REV [cytosol] => 9-deoxy-delta12-PGD2 [cytosol] + GSH [cytosol]
   Genes: GSTA1

83. (reversible) (No14)
   2.8935e-08 prot_P09210 [extracellular] + pmet_HMR_1384_REV [cytosol] => 9-deoxy-delta12-PGD2 [cytosol] + GSH [cytosol]
   Genes: GSTA2

84. (No2)
   2.0276e-07 prot_Q9H4Y5 [extracellular] + pmet_HMR_1384 [cytosol] => S-(9-deoxy-delta12-PGD2)-glutathione [cytosol]
   Genes: GSTO2

85. (No3)
   2.0276e-07 prot_Q99735 [extracellular] + pmet_HMR_1384 [cytosol] => S-(9-deoxy-delta12-PGD2)-glutathione [cytosol]
   Genes: MGST2

86. (No4)
   2.0276e-07 prot_O43708 [extracellular] + pmet_HMR_1384 [cytosol] => S-(9-deoxy-delta12-PGD2)-glutathione [cytosol]
   Genes: GSTZ1

87. (No5)
   2.0276e-07 prot_P09488 [extracellular] + pmet_HMR_1384 [cytosol] => S-(9-deoxy-delta12-PGD2)-glutathione [cytosol]
   Genes: GSTM1

88. (No6)
   2.0276e-07 prot_P21266 [extracellular] + pmet_HMR_1384 [cytosol] => S-(9-deoxy-delta12-PGD2)-glutathione [cytosol]
   Genes: GSTM3

89. (No7)
   2.0276e-07 prot_O14880 [extracellular] + pmet_HMR_1384 [cytosol] => S-(9-deoxy-delta12-PGD2)-glutathione [cytosol]
   Genes: MGST3

90. (No8)
   2.0276e-07 prot_P78417 [extracellular] + pmet_HMR_1384 [cytosol] => S-(9-deoxy-delta12-PGD2)-glutathione [cytosol]
   Genes: GSTO1

91. (No9)
   2.0276e-07 prot_Q03013 [extracellular] + pmet_HMR_1384 [cytosol] => S-(9-deoxy-delta12-PGD2)-glutathione [cytosol]
   Genes: GSTM4

92. (No10)
   2.0276e-07 prot_O15217 [extracellular] + pmet_HMR_1384 [cytosol] => S-(9-deoxy-delta12-PGD2)-glutathione [cytosol]
   Genes: GSTA4

93. (No11)
   2.0276e-07 prot_Q9Y2Q3 [extracellular] + pmet_HMR_1384 [cytosol] => S-(9-deoxy-delta12-PGD2)-glutathione [cytosol]
   Genes: GSTK1

94. (No12)
   2.0276e-07 prot_P28161 [extracellular] + pmet_HMR_1384 [cytosol] => S-(9-deoxy-delta12-PGD2)-glutathione [cytosol]
   Genes: GSTM2

95. (No13)
   2.0276e-07 prot_P08263 [extracellular] + pmet_HMR_1384 [cytosol] => S-(9-deoxy-delta12-PGD2)-glutathione [cytosol]
   Genes: GSTA1

96. (No14)
   2.0276e-07 prot_P09210 [extracellular] + pmet_HMR_1384 [cytosol] => S-(9-deoxy-delta12-PGD2)-glutathione [cytosol]
   Genes: GSTA2

97. (reversible) (No2)
   2.8935e-08 prot_Q9H4Y5 [extracellular] + pmet_HMR_1379_REV [cytosol] => delta-12-prostaglandin J2 [cytosol] + GSH [cytosol]
   Genes: GSTO2

98. (reversible) (No3)
   2.8935e-08 prot_Q99735 [extracellular] + pmet_HMR_1379_REV [cytosol] => delta-12-prostaglandin J2 [cytosol] + GSH [cytosol]
   Genes: MGST2

99. (reversible) (No4)
   2.8935e-08 prot_O43708 [extracellular] + pmet_HMR_1379_REV [cytosol] => delta-12-prostaglandin J2 [cytosol] + GSH [cytosol]
   Genes: GSTZ1

100. (reversible) (No5)
   2.8935e-08 prot_P09488 [extracellular] + pmet_HMR_1379_REV [cytosol] => delta-12-prostaglandin J2 [cytosol] + GSH [cytosol]
   Genes: GSTM1

101. (reversible) (No6)
   2.8935e-08 prot_P21266 [extracellular] + pmet_HMR_1379_REV [cytosol] => delta-12-prostaglandin J2 [cytosol] + GSH [cytosol]
   Genes: GSTM3

102. (reversible) (No7)
   2.8935e-08 prot_O14880 [extracellular] + pmet_HMR_1379_REV [cytosol] => delta-12-prostaglandin J2 [cytosol] + GSH [cytosol]
   Genes: MGST3

103. (reversible) (No8)
   2.8935e-08 prot_P78417 [extracellular] + pmet_HMR_1379_REV [cytosol] => delta-12-prostaglandin J2 [cytosol] + GSH [cytosol]
   Genes: GSTO1

104. (reversible) (No9)
   2.8935e-08 prot_Q03013 [extracellular] + pmet_HMR_1379_REV [cytosol] => delta-12-prostaglandin J2 [cytosol] + GSH [cytosol]
   Genes: GSTM4

105. (reversible) (No10)
   2.8935e-08 prot_O15217 [extracellular] + pmet_HMR_1379_REV [cytosol] => delta-12-prostaglandin J2 [cytosol] + GSH [cytosol]
   Genes: GSTA4

106. (reversible) (No11)
   2.8935e-08 prot_Q9Y2Q3 [extracellular] + pmet_HMR_1379_REV [cytosol] => delta-12-prostaglandin J2 [cytosol] + GSH [cytosol]
   Genes: GSTK1

107. (reversible) (No12)
   2.8935e-08 prot_P28161 [extracellular] + pmet_HMR_1379_REV [cytosol] => delta-12-prostaglandin J2 [cytosol] + GSH [cytosol]
   Genes: GSTM2

108. (reversible) (No13)
   2.8935e-08 prot_P08263 [extracellular] + pmet_HMR_1379_REV [cytosol] => delta-12-prostaglandin J2 [cytosol] + GSH [cytosol]
   Genes: GSTA1

109. (reversible) (No14)
   2.8935e-08 prot_P09210 [extracellular] + pmet_HMR_1379_REV [cytosol] => delta-12-prostaglandin J2 [cytosol] + GSH [cytosol]
   Genes: GSTA2

110. (No2)
   2.0276e-07 prot_Q9H4Y5 [extracellular] + pmet_HMR_1379 [cytosol] => S-(9-deoxy-delta9,12-PGD2)-glutathione [cytosol]
   Genes: GSTO2

111. (No3)
   2.0276e-07 prot_Q99735 [extracellular] + pmet_HMR_1379 [cytosol] => S-(9-deoxy-delta9,12-PGD2)-glutathione [cytosol]
   Genes: MGST2

112. (No4)
   2.0276e-07 prot_O43708 [extracellular] + pmet_HMR_1379 [cytosol] => S-(9-deoxy-delta9,12-PGD2)-glutathione [cytosol]
   Genes: GSTZ1

113. (No5)
   2.0276e-07 prot_P09488 [extracellular] + pmet_HMR_1379 [cytosol] => S-(9-deoxy-delta9,12-PGD2)-glutathione [cytosol]
   Genes: GSTM1

114. (No6)
   2.0276e-07 prot_P21266 [extracellular] + pmet_HMR_1379 [cytosol] => S-(9-deoxy-delta9,12-PGD2)-glutathione [cytosol]
   Genes: GSTM3

115. (No7)
   2.0276e-07 prot_O14880 [extracellular] + pmet_HMR_1379 [cytosol] => S-(9-deoxy-delta9,12-PGD2)-glutathione [cytosol]
   Genes: MGST3

116. (No8)
   2.0276e-07 prot_P78417 [extracellular] + pmet_HMR_1379 [cytosol] => S-(9-deoxy-delta9,12-PGD2)-glutathione [cytosol]
   Genes: GSTO1

117. (No9)
   2.0276e-07 prot_Q03013 [extracellular] + pmet_HMR_1379 [cytosol] => S-(9-deoxy-delta9,12-PGD2)-glutathione [cytosol]
   Genes: GSTM4

118. (No10)
   2.0276e-07 prot_O15217 [extracellular] + pmet_HMR_1379 [cytosol] => S-(9-deoxy-delta9,12-PGD2)-glutathione [cytosol]
   Genes: GSTA4

119. (No11)
   2.0276e-07 prot_Q9Y2Q3 [extracellular] + pmet_HMR_1379 [cytosol] => S-(9-deoxy-delta9,12-PGD2)-glutathione [cytosol]
   Genes: GSTK1

120. (No12)
   2.0276e-07 prot_P28161 [extracellular] + pmet_HMR_1379 [cytosol] => S-(9-deoxy-delta9,12-PGD2)-glutathione [cytosol]
   Genes: GSTM2

121. (No13)
   2.0276e-07 prot_P08263 [extracellular] + pmet_HMR_1379 [cytosol] => S-(9-deoxy-delta9,12-PGD2)-glutathione [cytosol]
   Genes: GSTA1

122. (No14)
   2.0276e-07 prot_P09210 [extracellular] + pmet_HMR_1379 [cytosol] => S-(9-deoxy-delta9,12-PGD2)-glutathione [cytosol]
   Genes: GSTA2

123. (reversible) (No2)
   2.8935e-08 prot_Q9H4Y5 [extracellular] + pmet_HMR_1367_REV [cytosol] => GSH [cytosol] + prostaglandin J2 [cytosol]
   Genes: GSTO2

124. (reversible) (No3)
   2.8935e-08 prot_Q99735 [extracellular] + pmet_HMR_1367_REV [cytosol] => GSH [cytosol] + prostaglandin J2 [cytosol]
   Genes: MGST2

125. (reversible) (No4)
   2.8935e-08 prot_O43708 [extracellular] + pmet_HMR_1367_REV [cytosol] => GSH [cytosol] + prostaglandin J2 [cytosol]
   Genes: GSTZ1

126. (reversible) (No5)
   2.8935e-08 prot_P09488 [extracellular] + pmet_HMR_1367_REV [cytosol] => GSH [cytosol] + prostaglandin J2 [cytosol]
   Genes: GSTM1

127. (reversible) (No6)
   2.8935e-08 prot_P21266 [extracellular] + pmet_HMR_1367_REV [cytosol] => GSH [cytosol] + prostaglandin J2 [cytosol]
   Genes: GSTM3

128. (reversible) (No7)
   2.8935e-08 prot_O14880 [extracellular] + pmet_HMR_1367_REV [cytosol] => GSH [cytosol] + prostaglandin J2 [cytosol]
   Genes: MGST3

129. (reversible) (No8)
   2.8935e-08 prot_P78417 [extracellular] + pmet_HMR_1367_REV [cytosol] => GSH [cytosol] + prostaglandin J2 [cytosol]
   Genes: GSTO1

130. (reversible) (No9)
   2.8935e-08 prot_Q03013 [extracellular] + pmet_HMR_1367_REV [cytosol] => GSH [cytosol] + prostaglandin J2 [cytosol]
   Genes: GSTM4

131. (reversible) (No10)
   2.8935e-08 prot_O15217 [extracellular] + pmet_HMR_1367_REV [cytosol] => GSH [cytosol] + prostaglandin J2 [cytosol]
   Genes: GSTA4

132. (reversible) (No11)
   3.858e-09 prot_P42330 [extracellular] + pmet_HMR_1367_REV [cytosol] => GSH [cytosol] + prostaglandin J2 [cytosol]
   Genes: AKR1C3

133. (reversible) (No12)
   2.8935e-08 prot_Q9Y2Q3 [extracellular] + pmet_HMR_1367_REV [cytosol] => GSH [cytosol] + prostaglandin J2 [cytosol]
   Genes: GSTK1

134. (reversible) (No13)
   2.8935e-08 prot_P28161 [extracellular] + pmet_HMR_1367_REV [cytosol] => GSH [cytosol] + prostaglandin J2 [cytosol]
   Genes: GSTM2

135. (reversible) (No14)
   2.8935e-08 prot_P08263 [extracellular] + pmet_HMR_1367_REV [cytosol] => GSH [cytosol] + prostaglandin J2 [cytosol]
   Genes: GSTA1

136. (reversible) (No15)
   2.8935e-08 prot_P09210 [extracellular] + pmet_HMR_1367_REV [cytosol] => GSH [cytosol] + prostaglandin J2 [cytosol]
   Genes: GSTA2

137. (No2)
   2.0276e-07 prot_Q9H4Y5 [extracellular] + pmet_HMR_1367 [cytosol] => S-(PGJ2)-glutathione [cytosol]
   Genes: GSTO2

138. (No3)
   2.0276e-07 prot_Q99735 [extracellular] + pmet_HMR_1367 [cytosol] => S-(PGJ2)-glutathione [cytosol]
   Genes: MGST2

139. (No4)
   2.0276e-07 prot_O43708 [extracellular] + pmet_HMR_1367 [cytosol] => S-(PGJ2)-glutathione [cytosol]
   Genes: GSTZ1

140. (No5)
   2.0276e-07 prot_P09488 [extracellular] + pmet_HMR_1367 [cytosol] => S-(PGJ2)-glutathione [cytosol]
   Genes: GSTM1

141. (No6)
   2.0276e-07 prot_P21266 [extracellular] + pmet_HMR_1367 [cytosol] => S-(PGJ2)-glutathione [cytosol]
   Genes: GSTM3

142. (No7)
   2.0276e-07 prot_O14880 [extracellular] + pmet_HMR_1367 [cytosol] => S-(PGJ2)-glutathione [cytosol]
   Genes: MGST3

143. (No8)
   2.0276e-07 prot_P78417 [extracellular] + pmet_HMR_1367 [cytosol] => S-(PGJ2)-glutathione [cytosol]
   Genes: GSTO1

144. (No9)
   2.0276e-07 prot_Q03013 [extracellular] + pmet_HMR_1367 [cytosol] => S-(PGJ2)-glutathione [cytosol]
   Genes: GSTM4

145. (No10)
   2.0276e-07 prot_O15217 [extracellular] + pmet_HMR_1367 [cytosol] => S-(PGJ2)-glutathione [cytosol]
   Genes: GSTA4

146. (No11)
   0.00019841 prot_P42330 [extracellular] + pmet_HMR_1367 [cytosol] => S-(PGJ2)-glutathione [cytosol]
   Genes: AKR1C3

147. (No12)
   2.0276e-07 prot_Q9Y2Q3 [extracellular] + pmet_HMR_1367 [cytosol] => S-(PGJ2)-glutathione [cytosol]
   Genes: GSTK1

148. (No13)
   2.0276e-07 prot_P28161 [extracellular] + pmet_HMR_1367 [cytosol] => S-(PGJ2)-glutathione [cytosol]
   Genes: GSTM2

149. (No14)
   2.0276e-07 prot_P08263 [extracellular] + pmet_HMR_1367 [cytosol] => S-(PGJ2)-glutathione [cytosol]
   Genes: GSTA1

150. (No15)
   2.0276e-07 prot_P09210 [extracellular] + pmet_HMR_1367 [cytosol] => S-(PGJ2)-glutathione [cytosol]
   Genes: GSTA2

151. (reversible) (No2)
   2.8935e-08 prot_Q9H4Y5 [extracellular] + pmet_HMR_1370_REV [cytosol] => GSH [cytosol] + prostaglandin A2 [cytosol]
   Genes: GSTO2

152. (reversible) (No3)
   2.8935e-08 prot_Q99735 [extracellular] + pmet_HMR_1370_REV [cytosol] => GSH [cytosol] + prostaglandin A2 [cytosol]
   Genes: MGST2

153. (reversible) (No4)
   2.8935e-08 prot_O43708 [extracellular] + pmet_HMR_1370_REV [cytosol] => GSH [cytosol] + prostaglandin A2 [cytosol]
   Genes: GSTZ1

154. (reversible) (No5)
   2.8935e-08 prot_P09488 [extracellular] + pmet_HMR_1370_REV [cytosol] => GSH [cytosol] + prostaglandin A2 [cytosol]
   Genes: GSTM1

155. (reversible) (No6)
   2.8935e-08 prot_P21266 [extracellular] + pmet_HMR_1370_REV [cytosol] => GSH [cytosol] + prostaglandin A2 [cytosol]
   Genes: GSTM3

156. (reversible) (No7)
   2.8935e-08 prot_O14880 [extracellular] + pmet_HMR_1370_REV [cytosol] => GSH [cytosol] + prostaglandin A2 [cytosol]
   Genes: MGST3

157. (reversible) (No8)
   2.8935e-08 prot_P78417 [extracellular] + pmet_HMR_1370_REV [cytosol] => GSH [cytosol] + prostaglandin A2 [cytosol]
   Genes: GSTO1

158. (reversible) (No9)
   2.8935e-08 prot_Q03013 [extracellular] + pmet_HMR_1370_REV [cytosol] => GSH [cytosol] + prostaglandin A2 [cytosol]
   Genes: GSTM4

159. (reversible) (No10)
   2.8935e-08 prot_O15217 [extracellular] + pmet_HMR_1370_REV [cytosol] => GSH [cytosol] + prostaglandin A2 [cytosol]
   Genes: GSTA4

160. (reversible) (No11)
   2.8935e-08 prot_Q9Y2Q3 [extracellular] + pmet_HMR_1370_REV [cytosol] => GSH [cytosol] + prostaglandin A2 [cytosol]
   Genes: GSTK1

161. (reversible) (No12)
   2.8935e-08 prot_P28161 [extracellular] + pmet_HMR_1370_REV [cytosol] => GSH [cytosol] + prostaglandin A2 [cytosol]
   Genes: GSTM2

162. (reversible) (No13)
   2.8935e-08 prot_P08263 [extracellular] + pmet_HMR_1370_REV [cytosol] => GSH [cytosol] + prostaglandin A2 [cytosol]
   Genes: GSTA1

163. (reversible) (No14)
   2.8935e-08 prot_P09210 [extracellular] + pmet_HMR_1370_REV [cytosol] => GSH [cytosol] + prostaglandin A2 [cytosol]
   Genes: GSTA2

164. (No2)
   2.0276e-07 prot_Q9H4Y5 [extracellular] + pmet_HMR_1370 [cytosol] => S-(PGA2)-glutathione [cytosol]
   Genes: GSTO2

165. (No3)
   2.0276e-07 prot_Q99735 [extracellular] + pmet_HMR_1370 [cytosol] => S-(PGA2)-glutathione [cytosol]
   Genes: MGST2

166. (No4)
   2.0276e-07 prot_O43708 [extracellular] + pmet_HMR_1370 [cytosol] => S-(PGA2)-glutathione [cytosol]
   Genes: GSTZ1

167. (No5)
   2.0276e-07 prot_P09488 [extracellular] + pmet_HMR_1370 [cytosol] => S-(PGA2)-glutathione [cytosol]
   Genes: GSTM1

168. (No6)
   2.0276e-07 prot_P21266 [extracellular] + pmet_HMR_1370 [cytosol] => S-(PGA2)-glutathione [cytosol]
   Genes: GSTM3

169. (No7)
   2.0276e-07 prot_O14880 [extracellular] + pmet_HMR_1370 [cytosol] => S-(PGA2)-glutathione [cytosol]
   Genes: MGST3

170. (No8)
   2.0276e-07 prot_P78417 [extracellular] + pmet_HMR_1370 [cytosol] => S-(PGA2)-glutathione [cytosol]
   Genes: GSTO1

171. (No9)
   2.0276e-07 prot_Q03013 [extracellular] + pmet_HMR_1370 [cytosol] => S-(PGA2)-glutathione [cytosol]
   Genes: GSTM4

172. (No10)
   2.0276e-07 prot_O15217 [extracellular] + pmet_HMR_1370 [cytosol] => S-(PGA2)-glutathione [cytosol]
   Genes: GSTA4

173. (No11)
   2.0276e-07 prot_Q9Y2Q3 [extracellular] + pmet_HMR_1370 [cytosol] => S-(PGA2)-glutathione [cytosol]
   Genes: GSTK1

174. (No12)
   2.0276e-07 prot_P28161 [extracellular] + pmet_HMR_1370 [cytosol] => S-(PGA2)-glutathione [cytosol]
   Genes: GSTM2

175. (No13)
   2.0276e-07 prot_P08263 [extracellular] + pmet_HMR_1370 [cytosol] => S-(PGA2)-glutathione [cytosol]
   Genes: GSTA1

176. (No14)
   2.0276e-07 prot_P09210 [extracellular] + pmet_HMR_1370 [cytosol] => S-(PGA2)-glutathione [cytosol]
   Genes: GSTA2

177. (reversible) (No2)
   0.00021368 prot_Q96GP6 [extracellular] + pmet_HMR_1321_REV [cytosol] => H2O [cytosol] + prostaglandin A2 [cytosol]
   Genes: SCARF2

178. (No2)
   5.5556e-06 prot_Q9H7Z7 [extracellular] + pmet_HMR_1312 [cytosol] => prostaglandin E2 [cytosol]
   Genes: PTGES2

179. (No1)
   NAD+ [cytosol] + prostaglandin F2alpha [cytosol] + 1.5288e-07 prot_P42330 [extracellular] => H+ [cytosol] + NADH [cytosol] + prostaglandin H2 [cytosol]
   Genes: AKR1C3

180. (reversible) (No1)
   prostaglandin H2 [cytosol] + 1.025e-05 prot_P24557 [extracellular] => 12(S)-HHT [cytosol] + malonic-dialdehyde [cytosol]
   Genes: TBXAS1

181. (No1)
   12(S)-HHT [cytosol] + malonic-dialdehyde [cytosol] + 4.6764e-06 prot_P24557 [extracellular] => prostaglandin H2 [cytosol]
   Genes: TBXAS1

182. (No1)
   NADP+ [cytosol] + prostaglandin F2alpha [cytosol] + 1.1067e-06 prot_P42330 [extracellular] => H+ [cytosol] + NADPH [cytosol] + prostaglandin H2 [cytosol]
   Genes: AKR1C3

183. (arm)
   NADP+ + prostaglandin F2alpha => pmet_HMR_1327  (cytosol)
   Genes: DHRS4 or CBR1 or AKR1C3

184. (No1)
   1.1431e-06 prot_Q9BTZ2 [extracellular] + pmet_HMR_1327 [cytosol] => H+ [cytosol] + NADPH [cytosol] + prostaglandin E2 [cytosol]
   Genes: DHRS4

185. (No2)
   1.1431e-06 prot_P16152 [extracellular] + pmet_HMR_1327 [cytosol] => H+ [cytosol] + NADPH [cytosol] + prostaglandin E2 [cytosol]
   Genes: CBR1

186. (No3)
   1.1067e-06 prot_P42330 [extracellular] + pmet_HMR_1327 [cytosol] => H+ [cytosol] + NADPH [cytosol] + prostaglandin E2 [cytosol]
   Genes: AKR1C3

187. (No1)
   H+ [cytosol] + NADPH [cytosol] + prostaglandin D2 [cytosol] + 0.0036075 prot_P42330 [extracellular] => NADP+ [cytosol] + prostaglandin F2alpha [cytosol]
   Genes: AKR1C3

188. (reversible) (No1)
   NADP+ [cytosol] + prostaglandin F2alpha [cytosol] + 1.1067e-06 prot_P42330 [extracellular] => H+ [cytosol] + NADPH [cytosol] + prostaglandin D2 [cytosol]
   Genes: AKR1C3

189. (No1)
   2-arachidonoylglycerol [cytosol] + H2O [cytosol] + 3.0864e-05 prot_O00519 [extracellular] => arachidonate [cytosol] + glycerol [cytosol]
   Genes: FAAH

190. (reversible) (No1)
   arachidonate [cytosol] + glycerol [cytosol] + 3.0864e-05 prot_O00519 [extracellular] => 2-arachidonoylglycerol [cytosol] + H2O [cytosol]
   Genes: FAAH

Subsystem: prostaglandin biosynthesis